One subsystem of blankName (QuantitativeBiology/ai-hackathon-humangem), a genome-scale metabolic model of Homo sapiens: 38 reactions and 32 genes.

reaction | equation | compartment | EC | gene rule | PMID
MAR03986 | 2 chitin-component + H2O → chitobiose | extracellular | - | CHIT1 or CHIA | 17267599
chitobiose N-acetylglucosaminohydrolase | chitobiose + H2O → 2 N-acetylglucosamine | lysosome | 3.2.1.52 | HEXB or HEXD or HEXA | 10481922, 2423070, 6219664, 758959
UDP-D-glucuronate carboxy-lyase (UDP-D-xylose-forming) | H+ + UDP-glucuronate → CO2 + UDP-xylose | endoplasmic reticulum | 4.1.1.35 | UXS1 | 11877387
ATP:D-glucosamine 6-phosphotransferase | ATP + glucosamine → ADP + glucosamine-6-phosphate + H+ | cytosol | 2.7.1.1 | GCK or HKDC1 or HK1 or HK2 or HK3 | 16906315, 7061426, 7150652, 8717435
D-glucosamine-6-phosphate aminohydrolase (ketol isomerizing) | glucosamine-6-phosphate + H2O → fructose-6-phosphate + H+ + NH3 | cytosol | 3.5.99.6 | GNPDA1 or GNPDA2 | 10481053, 12965206, 14484386, 7577655
L-glutamine:D-fructose-6-phosphate isomerase (deaminating) | fructose-6-phosphate + glutamine → glucosamine-6-phosphate + glutamate | cytosol | 2.6.1.16 | GFPT2 or GFPT1 | 10806197, 1247594
acetyl-CoA:D-glucosamine-6-phosphate N-acetyltransferase | acetyl-CoA + glucosamine-6-phosphate → CoA + H+ + N-acetylglucosamine-6-phosphate | cytosol | 2.3.1.4 | GNPNAT1 | 10777580, 13428743, 2390284
N-Acetyl-D-glucosamine-6-phosphate amidohydrolase | H2O + N-acetylglucosamine-6-phosphate → acetate + glucosamine-6-phosphate | cytosol | 3.5.1.25 | AMDHD2 or CEMP1 | -
MAR04631 | N-acetylglucosamine-6-phosphate → N-acetylglucosamine-1-phosphate | cytosol | 5.4.2.3 | PGM3 | 11004509, 1149741
MAR04158 | H+ + N-acetylglucosamine-1-phosphate + UTP → PPi + UDP-N-acetylglucosamine | cytosol | 2.7.7.23 | UAP1 or UAP1L1 | 6303311
UDP-N-acetyl-D-glucosamine 4-epimerase | UDP-N-acetyl-D-galactosamine ⇌ UDP-N-acetylglucosamine | cytosol | 5.1.3.7 | GALE | 11841944, 2820646, 656081
UDP-N-acetyl-D-glucosamine 2-epimerase | H2O + UDP-N-acetylglucosamine → H+ + N-acetyl-D-mannosamine + UDP | cytosol | 5.1.3.14 | GNE | 10431835, 15748884, 3740419, 4337336, 5063602, 5417402, 9305887, 9305888
N-acetyl-D-glucosamine 2-epimerase | N-acetyl-D-mannosamine ⇌ N-acetylglucosamine | cytosol | 5.1.3.8 | RENBP | 10502668, 11098137, 3977862, 3995085, 6303311, 9990133
ATP:N-acetyl-D-glucosamine 6-phosphotransferase | ATP + N-acetylglucosamine → ADP + H+ + N-acetylglucosamine-6-phosphate | cytosol | 2.7.1.59 | NAGK | 10824116, 9523722
ATP:N-acyl-D-mannosamine 6-phosphotransferase | ATP + N-acetyl-D-mannosamine → ADP + H+ + N-acetylmannosamine-6-phosphate | cytosol | 2.7.1.60 | GNE | 10431835, 6303311
phosphoenolpyruvate:N-acetyl-D-mannosamine-6-phosphate C-(1-carboxyvinyl)transferase (phosphate-hydrolysing, 2-carboxy-2-oxoethyl-forming) | H2O + N-acetylmannosamine-6-phosphate + PEP → N-acetylneuraminate-9-phosphate + Pi | cytosol | 2.5.1.56, 2.5.1.57 | NANS | 10749855, 11886839, 3977862, 6093772
N-Acetylneuraminate 9-phosphate phosphohydrolase | H2O + N-acetylneuraminate-9-phosphate → N-acetylneuraminate + Pi | cytosol | 3.1.3.29 | NANP | 16237198, 6093772, 6651781
N-acetylneuraminate,ferrocytochrome-b5:oxygen oxidoreductase (N-acetyl-hydroxylating) | H+ + N-acetylneuraminate + NADH + O2 → H2O + NAD+ + neungc | cytosol | 1.14.18.2 | - | 11522391, 12192086
CTP:N-glycoloylneuraminate cytidylyltransferase | CTP + neungc → CMP-neuNGc + PPi | cytosol | 2.7.7.43 | CMAS | 1577759, 422125, 4288894, 4803836, 9689047
CMP-N-acetylneuraminate,ferrocytochrome-b5:oxygen oxidoreductase (N-acetyl-hydroxylating) | CMP-neuNGc + H2O + NAD+ → CMP-N-acetylneuraminate + H+ + NADH + O2 | cytosol | 1.14.18.2 | - | 11211935, 2249689, 8112313
MAR04534 | CMP-neuNGc + H2O + NADP+ → CMP-N-acetylneuraminate + H+ + NADPH + O2 | cytosol | 1.14.18.2 | - | 10052592, 1964451, 2249689
N-Acetylneuraminate pyruvate-lyase (N-acetyl-D-mannosamine-forming) | N-acetyl-D-mannosamine + pyruvate ⇌ N-acetylneuraminate | cytosol | - | NPL | -
CTP:N-acetylneuraminate cytidylyltransferase | CTP + N-acetylneuraminate → CMP-N-acetylneuraminate + PPi | cytosol | 2.7.7.43 | CMAS | -
UDP-N-acetyl-D-glucosamine 2-epimerase | H2O + UDP-N-acetylglucosamine → H+ + N-acetyl-D-mannosamine + UDP | endoplasmic reticulum | 5.1.3.14 | GNE | 10431835, 15748884, 3740419, 4337336, 5063602, 5417402, 9305887, 9305888
CTP:N-acetylneuraminate cytidylyltransferase | CTP + N-acetylneuraminate → CMP-N-acetylneuraminate + PPi | nucleus | 2.7.7.43 | CMAS | 6084482, 9689047
dTTP:alpha-D-glucose-1-phosphate thymidylyltransferase | dTTP + glucose-1-phosphate + H+ → dTDP-glucose + PPi | cytosol | - | - | -
dTDPglucose 4,6-hydro-lyase | dTDP-glucose → 4,6-dideoxy-4-oxo-dTDP-D-glucose + H2O | cytosol | 4.2.1.46 | TGDS | -
dTDP-4-dehydro-6-deoxy-alpha-D-glucose 3,5-epimerase | 4,6-dideoxy-4-oxo-dTDP-D-glucose → dTDP-4-dehydro-6-deoxy-L-mannose | cytosol | - | - | -
dTDP-beta-L-rhamnose:NADP+ 4-oxidoreductase | dTDP-4-dehydro-6-deoxy-L-mannose + H+ + NADPH → dTDP-6-deoxy-L-mannose + NADP+ | cytosol | - | - | -
dTDPglucose 4-epimerase | dTDP-galactose ⇌ dTDP-glucose | cytosol | 5.1.3.2 | GALE | -
MAR08366 | ATP + N-acetylgalactosamine → ADP + H+ + N-acetylgalactosamine-1-phosphate | cytosol | - | - | -
UTP:N-acetyl-alpha-D-galactosamine-1-phosphate uridylyltransferase | H+ + N-acetylgalactosamine-1-phosphate + UTP → PPi + UDP-N-acetyl-D-galactosamine | cytosol | - | - | -
MAR08367 | ITP + N-acetylgalactosamine → H+ + IDP + N-acetylgalactosamine-1-phosphate | cytosol | - | - | -
MAR08371 | H2O + mannose-6-phosphate + PEP → 3-deoxy-D-glycero-D-galacto-2-nonulosonic acid-9-phosphate + Pi | cytosol | - | NANS | -
MAR08372 | 3-deoxy-D-glycero-D-galacto-2-nonulosonic acid-9-phosphate + H2O → 3-deoxy-D-glycero-D-galacto-2-nonulosonic acid + Pi | cytosol | - | - | -
chitobiose N-acetylglucosaminohydrolase | chitin-component + H2O → N-acetylglucosamine | cytosol | 3.2.1.14 | MANSC1 or CHI3L1 or CHIT1 or CHIA | -
chitobiose N-acetylglucosaminohydrolase | chitin-component + H2O → N-acetylglucosamine | extracellular | 3.2.1.14 | CHIA | -
UDP-D-glucuronate carboxy-lyase (UDP-D-xylose-forming) | H+ + UDP-glucuronate → CO2 + UDP-xylose | Golgi apparatus | 4.1.1.35 | UXS1 | -

Subsystem: Amino sugar and nucleotide sugar metabolism